Peptidoglycan biosynthesis in Clostridioides difficile 630
Subsystem of Clostridium difficile 630 (csbl/Jenior_CdifficileGENRE_2021), a genome-scale metabolic model of Clostridioides difficile 630. It holds 7 reactions and 6 genes.
The model file names no subsystems; reactions are grouped by the subsystem or pathway that their identifiers have in BiGG, VMH, KEGG or MetaCyc, so a group may be only a fragment of its pathway.

reaction | equation | compartment | EC | gene rule | PMID
UDP-N-acetylmuramoyl-L-alanyl-D-glutamate:L-lysine gamma-ligase (ADP-forming) | ATP + L-Lysine + UDP-N-acetylmuramoyl-L-alanyl-D-glutamate -> ADP + Phosphate + H+ + UDP-N-acetylmuramoyl-L-alanyl-D-glutamyl-L-lysine | cytosol | 6.3.2.7 | 272563.8.peg.3621 | -
UDP-N-acetylmuramoyl-tripeptide---D-alanyl-D-alanine ligase | ATP + Ala-Ala + UDP-N-acetylmuramoyl-L-alanyl-D-glutamyl-L-lysine -> ADP + Phosphate + H+ + UDPMurAc(oyl-L-Ala-D-gamma-Glu-L-Lys-D-Ala-D-Ala) | cytosol | 6.3.2.10 | 272563.120.peg.2798 | -
UDPMurAc(oyl-L-Ala-D-gamma-Glu-L-Lys-D-Ala-D-Ala):undecaprenyl-phosphate phospho-N-acetylmuramoyl-pentapeptide-transferase | Undecaprenylphosphate + UDPMurAc(oyl-L-Ala-D-gamma-Glu-L-Lys-D-Ala-D-Ala) <-> UMP + MurAc(oyl-L-Ala-D-gamma-Glu-L-Lys-D-Ala-D-Ala)-diphospho- undecaprenol | cytosol | 2.7.8.13 | 272563.8.peg.2778 | -
UDP-N-acetylmuramoyl-L-alanyl-gamma-D-glutamyl-meso-2,6-diaminopimeloyl-D-alanyl-D-alanine:undecaprenyl-phosphate phospho-N-acetylmuramoyl-pentapeptide-transferase | Undecaprenylphosphate + UDP-N-acetylmuramoyl-L-alanyl-D-glutamyl-6-carboxy-L-lysyl-D-alanyl- D-alanine <-> UMP + Undecaprenyl-diphospho-N-acetylmuramoyl-L-alanyl-D-glutamyl-meso-2-6-diaminopimeloyl-D-alanyl-D-alanine | cytosol | 2.7.8.13 | 272563.8.peg.2778 | -
UDP-N-acetyl-D-glucosamine:undecaprenyl-diphospho-N-acetylmuramoyl-L-alanyl-gamma-D-glutamyl-meso-2,6-diaminopimeloyl-D-alanyl-D-alanine 4-beta-N-acetylglucosaminlytransferase | UDP-N-acetylglucosamine + Undecaprenyl-diphospho-N-acetylmuramoyl-L-alanyl-D-glutamyl-meso-2-6-diaminopimeloyl-D-alanyl-D-alanine <-> UDP + Undecaprenyl-diphospho-N-acetylmuramoyl--N-acetylglucosamine-L-ala-D-glu-meso-2-6-diaminopimeloyl-D-ala-D-ala | cytosol | 2.4.1.227 | 272563.8.peg.2775 | -
UDP-N-acetyl-D-glucosamine:N-acetyl-alpha-D-muramyl(oyl-L-Ala-gamma-D-Glu-L-Lys-D-Ala-D-Ala)-diphosphoundecaprenol 4-beta-N-acetylglucosaminlytransferase | UDP-N-acetylglucosamine + MurAc(oyl-L-Ala-D-gamma-Glu-L-Lys-D-Ala-D-Ala)-diphospho- undecaprenol <-> UDP + Undecaprenyl-diphospho-N-acetylmuramoyl-(N-acetylglucosamine)-L-alanyl-gamma-D-glutamyl-L-lysyl-D-alanyl-D-alanine | cytosol | 2.4.1.227 | 272563.8.peg.2775 | -
Undecaprenyl-diphosphate phosphohydrolase | H2O + Bactoprenyl diphosphate -> Phosphate + 2 H+ + Undecaprenylphosphate | cytosol | 3.6.1.27 | 272563.8.peg.1399 or 272563.8.peg.3130 | -

Genes: 272563.8.peg.2775, 272563.8.peg.2778, 272563.8.peg.3621, 272563.8.peg.1399, 272563.8.peg.3130, 272563.120.peg.2798